Path2Models BMID000000140490: Lipopolysaccharide biosynthesis
Organism: Rhodospirillum photometricum DSM 122
13 reactions and 10 genes.
The model assigns no subsystems; reactions are grouped by the KEGG pathway of their KEGG reaction, so a group may be only a fragment of its pathway. Arrows are two-way because the pipeline did not curate directions.

reaction | equation | compartment | EC | gene rule | PMID
D-glycero-beta-D-manno-heptose-7-phosphate aldose-ketose-isomerase | sedoheptulose 7-phosphate(2-) ⇌ D-glycero-beta-D-manno-heptose 7-phosphate | intracellular | 5.3.1.28 | RSPPHO_00390 | -
ATP:D-glycero-beta-D-manno-heptose 7-phosphate 1-phosphotransferase | H(+) + D-glycero-beta-D-manno-heptose 1,7-bisphosphate + ADP ⇌ D-glycero-beta-D-manno-heptose 7-phosphate + ATP | intracellular | 2.7.1.167 | RSPPHO_02282 | -
ATP:D-glycero-beta-D-manno-heptose 1-phosphate adenylyltransferase | H(+) + D-glycero-beta-D-manno-heptose 1-phosphate + ATP ⇌ diphosphate(3-) + ADP-D-glycero-D-manno-heptose(2-) | intracellular | 2.7.7.70 | RSPPHO_02282 | -
ADP-D-glycero-D-manno-heptose 6-epimerase | ADP-D-glycero-D-manno-heptose(2-) ⇌ ADP-L-glycero-beta-D-manno-heptose | intracellular | 5.1.3.20 | RSPPHO_03101 | -
CMP-3-deoxy-D-manno-oct-2-ulosonate:(KDO)-lipid IVA 3-deoxy-D-manno-oct-2-ulosonate transferase | H(+) + CMP + (KDO)2-lipid IVA ⇌ (KDO)-lipid IVA + CMP-3-deoxy-D-manno-octulosonate | intracellular | 2.4.99.13 | RSPPHO_03062 | -
CMP-3-deoxy-D-manno-oct-2-ulosonate:lipid IVA 3-deoxy-D-manno-oct-2-ulosonate transferase | H(+) + (KDO)-lipid IVA + CMP ⇌ lipid IVA(4-) + CMP-3-deoxy-D-manno-octulosonate | intracellular | 2.4.99.12 | RSPPHO_03062 | -
ATP:2,3,2',3'-tetrakis(3-hydroxytetradecanoyl)-D-glucosaminyl-beta-D-1,6-glucosaminyl-alpha-phosphate 4-O'-phosphotransferase | H(+) + lipid IVA(4-) + ADP ⇌ lipid A disaccharide + ATP | intracellular | 2.7.1.130 | RSPPHO_03061 | -
UDP-2,3-bis(3-hydroxytetradecanoyl)glucosamine:2,3-bis-(3-hydroxytetradecanoyl)-alpha-D-glucosaminyl-1-phosphate 2,3-bis(3-hydroxytetradecanoyl)-glucosaminyltransferase | H(+) + lipid A disaccharide + UDP ⇌ UDP-2,3-bis(3-hydroxytetradecanoyl)-D-glucosamine(2-) + lipid X(2-) | intracellular | 2.4.1.182 | RSPPHO_00158 | -
(3R)-3-hydroxymyristoyl-[acyl-carrier protein]:UDP-3-O-[(3R)-3-hydroxymyristoyl]-alpha-D-glucosamine N-acetyltransferase | UDP-2,3-bis(3-hydroxytetradecanoyl)-D-glucosamine(2-) + holo-[acyl-carrier protein] ⇌ (3R)-3-Hydroxytetradecanoyl-[acyl-carrier protein] + UDP-3-O-[(3R)-3-hydroxytetradecanoyl]-D-glucosamine(1-) | intracellular | 2.3.1.191 | RSPPHO_02820 | -
(R)-3-Hydroxytetradecanoly-[acyl-carrier-protein]:UDP-N-acetyl-glucosamine 3-O-(3-hydroxytetradecanoyl)transferase | UDP-3-O-[(3R)-3-hydroxytetradecanoyl]-N-acetyl-alpha-D-glucosamine + holo-[acyl-carrier protein] ⇌ (3R)-3-Hydroxytetradecanoyl-[acyl-carrier protein] + UDP-N-acetyl-alpha-D-glucosamine(2-) | intracellular | 2.3.1.129 | RSPPHO_00156 | -
UDP-3-O-[(3R)-3-hydroxymyristoyl]-N-acetylglucosamine amidohydrolase | H2O + UDP-3-O-[(3R)-3-hydroxytetradecanoyl]-N-acetyl-alpha-D-glucosamine ⇌ UDP-3-O-[(3R)-3-hydroxytetradecanoyl]-D-glucosamine(1-) + acetate | intracellular | 3.5.1.108 | RSPPHO_02653 | -
phosphoenolpyruvate:D-arabinose-5-phosphate C-(1-carboxyvinyl)transferase (phosphate-hydrolysing, 2-carboxy-2-oxoethyl-forming) | D-arabinose 5-phosphate + H2O + phosphoenolpyruvate ⇌ 8-phosphonato-3-deoxy-D-manno-oct-2-ulosonate(3-) + phosphate | intracellular | 2.5.1.55, 4.1.2.16 | RSPPHO_00619 | -
D-glycero-alpha-D-manno-heptose 7-phosphate aldose-ketose-isomerase | sedoheptulose 7-phosphate(2-) ⇌ D-glycero-alpha-D-manno-heptose 7-phosphate | intracellular | 5.3.1.28 | RSPPHO_00390 | -

Genes: RSPPHO_03061, RSPPHO_00158, RSPPHO_00390, RSPPHO_02282, RSPPHO_03062, RSPPHO_03101, RSPPHO_00619, RSPPHO_02820, RSPPHO_02653, RSPPHO_00156